SRR9205582.asm1 (Gibbons-Lab/2021_microbiome_course_data): Carbohydrates and related molecules
Organism: an organism or community that the file does not name
6 reactions and 5 genes.
The model file names no subsystems; reactions are grouped by the subsystem or pathway that their identifiers have in BiGG, VMH, KEGG or MetaCyc, so a group may be only a fragment of its pathway.

1. Arabinose reductase, EC 1.1.1.2, 1.1.1.21
   L-Arabinose + H+ + NADPH <-> L Arabinitol + NADP+  (cytosol)
   Genes: k141_707_24
   MetaNetX MNXR95911

2. FORAMD, EC 3.5.1.49
   Formamide + H2O -> Formate + Ammonium  (cytosol)
   Genes: k141_707_6
   Rhea 21948, 21949; KEGG R00524; MetaNetX MNXR99615

3. Glyoxalate carboligase, EC 4.1.1.47
   2 Glyoxylate + H+ -> 2 Hydroxy 3 oxopropanoate + CO2  (cytosol)
   Genes: k141_1485_35
   Rhea 10136, 10137; KEGG R00013; MetaNetX MNXR100303

4. 2 hydroxy 3 oxopropionate reductase  NAD, EC 1.1.1.60
   (R)-Glycerate + NAD+ <-> 2 Hydroxy 3 oxopropanoate + H+ + NADH  (cytosol)
   Rhea 18845, 18846; KEGG R01745; MetaNetX MNXR100682

5. Succinate dehydrogenase
   FADH2 [cytosol] + 2 H+ [extracellular space] + Menaquinone 7 [cytosol] -> FAD [cytosol] + 2 H+ [cytosol] + Menaquinol 7 [cytosol]
   Genes: k141_1448_67
   MetaNetX MNXR104631

6. Tartrate decarboxylase, EC 4.1.1.73
   H+ + L-tartrate -> CO2 + (R)-Glycerate  (cytosol)
   Genes: k141_619_215
   Rhea 13317, 13318; KEGG R01751; MetaNetX MNXR104719